One subsystem of Latilactobacillus_curvatus_ELA204092_testmultiplegenomes (TheMEMOLab/SalmonMicrobialGenomeAtlas_SMGA), a genome-scale metabolic model of Latilactobacillus curvatus: 7 reactions and 1 gene.

1. Cobinamide adenyltransferase, EC 2.5.1.17
   ATP + Cobinamide + H+ <-> Adenosyl cobinamide + triphosphate(5-)  (cytosol)
   Genes: Latilactobacillus_curvatus_ELA204092__testmultiplegenomes.RAST.CDS.558

2. Adenosyl cobinamide kinase, EC 2.7.1.156
   Adenosyl cobinamide + ATP -> Adenosyl cobinamide phosphate + ADP + H+  (cytosol)

3. Adenosyl cobinamide phosphate guanyltransferase, EC 2.7.7.62
   Adenosyl cobinamide phosphate + GTP + H+ -> Adenosine-GDP-cobinamide + Diphosphate  (cytosol)

4. Adenosylcobalamin 5-phosphate synthase, EC 2.7.8.26
   Adenosine-GDP-cobinamide + N1-(alpha-D-ribosyl)-5,6-dimethylbenzimidazole -> Adenosylcobalamin + GMP + H+  (cytosol)

5. cob(I)alamin adenosyltransferase, EC 2.5.1.17
   ATP + Cob(I)alamin + H+ <-> Adenosylcobalamin + triphosphate(5-)  (cytosol)
   Genes: Latilactobacillus_curvatus_ELA204092__testmultiplegenomes.RAST.CDS.558

6. cob(I)yrinic acid a,c-diamide adenosyltransferase, EC 2.5.1.17
   ATP + Cob(I)yrinate a,c diamide + H+ -> Adenosyl cobyrinate diamide + triphosphate(5-)  (cytosol)
   Genes: Latilactobacillus_curvatus_ELA204092__testmultiplegenomes.RAST.CDS.558

7. alpha-ribazole 5-phosphate phosphatase, EC 3.1.3.73
   N1-(5-Phospho-alpha-D-ribosyl)-5,6-dimethylbenzimidazole + H2O -> phosphate + N1-(alpha-D-ribosyl)-5,6-dimethylbenzimidazole  (cytosol)

Subsystem: Vitamin B12 metabolism